One subsystem of 1348662.3 (emmamglass/ProbioticsAndWomensHealth), a genome-scale metabolic model of Corynebacterium argentoratense DSM 44202: 11 reactions and 9 genes.
The model file names no subsystems; reactions are grouped by the subsystem or pathway that their identifiers have in BiGG, VMH, KEGG or MetaCyc, so a group may be only a fragment of its pathway.
Gene identifiers with a prefix, such as caz:CARG_08715, appear to be sequence matches in KEGG and can belong to other species.

1. Dihydroneopterin Aldolase, EC 4.1.2.25
   Dihydroneopterin <-> Glycolaldehyde + 6-hydroxymethyl dihydropterin  (cytosol)
   Genes: caz:CARG_08715

2. 2-amino-4-hydroxy-6-hydroxymethyldihydropteridine diphosphokinase, EC 2.7.6.3
   ATP + 6-hydroxymethyl dihydropterin <-> 2-Amino-4-hydroxy-6-hydroxymethyl-7-8-dihydropteridinediphosphate + AMP + 2 H+  (cytosol)
   Genes: caz:CARG_08710

3. (2-amino-4-hydroxy-7,8-dihydropteridin-6-yl)methyl-diphosphate:4-aminobenzoate 2-amino-4-hydroxydihydropteridine-6-methenyltransferase, EC 2.5.1.15
   ABEE + 2-Amino-4-hydroxy-6-hydroxymethyl-7-8-dihydropteridinediphosphate -> PPi + Dihydropteroate  (cytosol)
   Genes: caz:CARG_08720

4. 7,8-dihydrofolate synthetase, EC 6.3.2.12, 6.3.2.17
   Dihydropteroate + ATP + L-Glutamate -> ADP + Phosphate + H+ + Dihydrofolate  (cytosol)
   Genes: caz:CARG_07550

5. 2-Amino-4-hydroxy-6-hydroxymethyl-7,8-dihydropteridine:4-, EC 2.5.1.15
   ABEE + 6-hydroxymethyl dihydropterin <-> H2O + Dihydropteroate  (cytosol)
   Genes: caz:CARG_08720

6. Aminodeoxychorismate Synthase, EC 2.6.1.85
   Chorismate + L-Glutamine <-> ADC + L-Glutamate  (cytosol)
   Genes: cdz:CD31A_1793 or caz:CARG_02330

7. Aminodeoxychorismate Lyase, EC 4.1.3.38
   ADC -> ABEE + Pyruvate + H+  (cytosol)
   Genes: caz:CARG_08425

8. Gtp 8,9-Hydrolase, EC 3.5.4.16
   H2O + GTP -> Formamidopyrimidine nucleoside triphosphate + H+  (cytosol)
   Genes: caz:CARG_08725 or fmo:C4N19_01830

9. Formamidopyrimidine Nucleoside Triphosphate Amidohydrolase, EC 3.5.4.16
   H2O + Formamidopyrimidine nucleoside triphosphate <-> 2,5-Diaminopyrimidine nucleoside triphosphate + Formate + H+  (cytosol)
   Genes: caz:CARG_08725 or fmo:C4N19_01830

10. 2,5-Diaminopyrimidine Nucleoside Triphosphate Mutase, EC 3.5.4.16
   2,5-Diaminopyrimidine nucleoside triphosphate <-> 2,5-Diamino-6-(5'-triphosphoryl-3',4'-trihydroxy-2'-oxopentyl)- amino-4-oxopyrimidine  (cytosol)
   Genes: caz:CARG_08725 or fmo:C4N19_01830

11. 2-Amino-4-Hydroxy-6-(Erythro-1,2,3-Trihydroxypropyl) Dihydropteridine Triphosphate Hydrolase, EC 3.5.4.16
   2,5-Diamino-6-(5'-triphosphoryl-3',4'-trihydroxy-2'-oxopentyl)- amino-4-oxopyrimidine -> 7,8-Dihydroneopterin 3'-triphosphate + H2O  (cytosol)
   Genes: caz:CARG_08725 or fmo:C4N19_01830

Subsystem: Folate biosynthesis